Pathway: Starch and sucrose metabolism - Stutzerimonas stutzeri ATCC 17588 = LMG 11199
KEGG pathway psz00500
Organism: Stutzerimonas stutzeri ATCC 17588 = LMG 11199 (Prokaryotes > Bacteria > other Gammaproteobacteria > Stutzerimonas)
Projected from a reference pathway through KEGG orthologs, so not all of it need apply to this organism.
Class: Metabolism > Carbohydrate metabolism

Glycogen degradation, glycogen => glucose-6P (module M00855, complete in this genome):
1) Starch => D-Glucose 1-phosphate. Starch + Orthophosphate <=> Amylose + D-Glucose 1-phosphate (R02111, EC 2.4.1.1). Catalysed by glycogen phosphorylase: glgP (PSTAB_0354), PSTAB_1824; 4-alpha-glucanotransferase: malQ (PSTAB_2027); pullulanase: PSTAB_3005.
2) D-Glucose 1-phosphate <=> D-Glucose 6-phosphate (R08639, EC 5.4.2.2). Catalysed by phosphoglucomutase: PSTAB_4134; phosphomannomutase / phosphoglucomutase: PSTAB_0506.

Trehalose biosynthesis, D-glucose-1P => trehalose (module M00565, partly present):
1) D-Glucose 1-phosphate => ADP-glucose. Reaction R00948. No gene is listed for this step.
2) ADP-glucose => Amylose. ADP-glucose + Amylose <=> ADP + Amylose (R02421, EC 2.4.1.21). Catalysed by starch synthase: glgA (PSTAB_2025).
3) Amylose <=> Starch (R02110, EC 2.4.1.18). Catalysed by 1,4-alpha-glucan branching enzyme: glgB (PSTAB_2040).
4) Starch => Maltodextrin. Starch + n H2O <=> (n+1) Maltodextrin (R11261, EC 3.2.1.68). Catalysed by isoamylase: glgX (PSTAB_2030).
5) Maltodextrin <=> 1-alpha-D-[(1->4)-alpha-D-Glucosyl](n-1)-alpha-D-glucopyranoside (R01824, EC 5.4.99.15). Catalysed by (1->4)-alpha-D-glucan 1-alpha-D-glucosylmutase: PSTAB_2028.
6) 1-alpha-D-[(1->4)-alpha-D-Glucosyl](n-1)-alpha-D-glucopyranoside => alpha,alpha-Trehalose. 1-alpha-D-[(1->4)-alpha-D-Glucosyl](n-1)-alpha-D-glucopyranoside + H2O <=> alpha,alpha-Trehalose + Maltodextrin (R11256, EC 3.2.1.141). Catalysed by maltooligosyltrehalose trehalohydrolase: PSTAB_2026.

Further reactions:
- D-Glucose 1-phosphate => UDP-glucose. UTP + D-Glucose 1-phosphate <=> Diphosphate + UDP-glucose (R00289, EC 2.7.7.9). Catalysed by UTP--glucose-1-phosphate uridylyltransferase: galU (PSTAB_2001).
- D-Glucose => D-Glucose 6-phosphate. ATP + D-Glucose <=> ADP + D-Glucose 6-phosphate (R00299, EC 2.7.1.2). Catalysed by glucokinase: PSTAB_2341, PSTAB_3471.
- alpha,alpha-Trehalose => D-Glucose. alpha,alpha-Trehalose + H2O <=> 2 D-Glucose (R00010, EC 3.2.1.28). Catalysed by alpha,alpha-trehalase: treA (PSTAB_3852).
- D-Glucose 6-phosphate <=> D-Fructose 6-phosphate (R00771, EC 5.3.1.9). Catalysed by glucose-6-phosphate isomerase: PSTAB_3346.
- UDP-glucose + D-Glucose 6-phosphate => alpha,alpha'-Trehalose 6-phosphate. UDP-glucose + alpha-D-Glucose 6-phosphate <=> UDP + alpha,alpha'-Trehalose 6-phosphate (R02737, EC 2.4.1.15). Catalysed by trehalose 6-phosphate synthase: PSTAB_3283.
- alpha,alpha'-Trehalose 6-phosphate => alpha,alpha-Trehalose. alpha,alpha'-Trehalose 6-phosphate + H2O <=> alpha,alpha-Trehalose + Orthophosphate (R02778, EC 3.1.3.12). Catalysed by trehalose 6-phosphate phosphatase: PSTAB_3284.
- alpha-Maltose 1-phosphate => Amylose. alpha-Maltose 1-phosphate + Amylose(n) <=> Orthophosphate + Amylose(n+2) (R09994, EC 2.4.99.16). Catalysed by starch synthase (maltosyl-transferring): PSTAB_2042.
- Cellobiose => D-Glucose. Cellobiose + H2O <=> 2 D-Glucose (R00306, EC 3.2.1.21). Catalysed by beta-glucosidase: bglX (PSTAB_2711).
- Cellulose => Cellodextrin. Cellulose + H2O <=> Cellulose + Cellodextrin (R11307, EC 3.2.1.4). Catalysed by endoglucanase: PSTAB_1391, PSTAB_2394.
- Cellodextrin => Cellobiose + D-Glucose. Cellodextrin + (n-2) H2O <=> (n-2) D-Glucose + Cellobiose (R02887, EC 3.2.1.21). Catalysed by beta-glucosidase: bglX.
- Cellodextrin <=> Cellobiose (R11308, EC 3.2.1.4). Catalysed by endoglucanase: PSTAB_1391, PSTAB_2394.
- Starch <=> Dextrin + Maltose (R02112, EC 3.2.1.1). Catalysed by alpha-amylase: malS (PSTAB_3458); maltose alpha-D-glucosyltransferase / alpha-amylase: PSTAB_0526, PSTAB_2041.
- Maltose => D-Glucose. Maltose + H2O <=> 2 D-Glucose (R00028, EC 3.2.1.20). Catalysed by alpha-glucosidase: PSTAB_0527, PSTAB_3449.
- Maltose <=> alpha,alpha-Trehalose (R01557, EC 5.4.99.16). Catalysed by maltose alpha-D-glucosyltransferase / alpha-amylase: PSTAB_0526, PSTAB_2041.
- Maltose => D-Glucose + Amylose. Amylose + n D-Glucose <=> n Maltose (R05196, EC 2.4.1.25). Catalysed by 4-alpha-glucanotransferase: malQ.
- Maltodextrin => Maltose. Maltodextrin + H2O <=> Maltose (R11262, EC 3.2.1.1). Catalysed by alpha-amylase: malS; maltose alpha-D-glucosyltransferase / alpha-amylase: PSTAB_0526, PSTAB_2041.
- Sucrose => D-Glucose + D-Fructose. Sucrose + H2O <=> D-Fructose + D-Glucose (R00801, EC 3.2.1.20). Catalysed by alpha-glucosidase: PSTAB_0527, PSTAB_3449.
- D-Fructose => D-Fructose 6-phosphate. ATP + D-Fructose <=> ADP + D-Fructose 6-phosphate (R00760, EC 2.7.1.4). Catalysed by fructokinase: mtlZ (PSTAB_2074).
- UDP-glucose => Cellulose. UDP-glucose + Cellulose <=> UDP + Cellulose (R02889, EC 2.4.1.12). Catalysed by cellulose synthase (UDP-forming): bcsA (PSTAB_0310).
- beta-D-Glucoside => D-Glucose. beta-D-Glucoside + H2O <=> D-Glucose + ROH (R03527, EC 3.2.1.21). Catalysed by beta-glucosidase: bglX.

Modules complete in this genome:
- Glycogen degradation, glycogen => glucose-6P (M00855)
